KBase model GCF_000012665.1: Phenylalanine metabolism
Organism: Oleidesulfovibrio alaskensis G20
3 reactions and 8 genes.
The model file names no subsystems; reactions are grouped by the subsystem or pathway that their identifiers have in BiGG, VMH, KEGG or MetaCyc, so a group may be only a fragment of its pathway.

- NAD + CoA + Acetaldehyde <=> NADH + Acetyl-CoA + H+ in the cytosol. acetaldehyde:NAD+ oxidoreductase (CoA-acetylating) (EC 1.2.1.10), encoded by DDE_RS16210 and DDE_RS15090 and DDE_RS15070 and DDE_RS16160. KEGG R00228.
- L-Phenylalanine + H+ => CO2 + Phenethylamine in the cytosol. L-phenylalanine carboxy-lyase (phenylethylamine-forming) (EC 4.1.1.28, 4.1.1.53), encoded by DDE_RS05095. KEGG R00699.
- 2-Oxoglutarate + L-Phenylalanine <=> L-Glutamate + Phenylpyruvate in the cytosol. L-Phenylalanine:2-oxoglutarate aminotransferase (EC 2.6.1.1, 2.6.1.5, 2.6.1.57), encoded by (DDE_RS16490 and DDE_RS05000) or DDE_RS06560. KEGG R00694.